# Porphyrin metabolism - Yersinia pseudotuberculosis PA3606
KEGG pathway ypf00860
Organism: Yersinia pseudotuberculosis PA3606 (Prokaryotes > Bacteria > Enterobacteria > Yersinia)
The steps and any description are KEGG's general ones. This genome's genes are matched to them by orthology.
Class: Metabolism > Metabolism of cofactors and vitamins

Porphyrins are a group of chemical compounds with the backbone ring structure consisting of four linked pyrrole units. Metal complexes of porphyrins, as well as those of corrinoids with the one-carbon shorter ring structure, play important biological roles. They include iron-containing heme, magnesium-containing chlorophyll, nickel-containing coenzyme F430 and cobalt-containing cobamide (such as vitamin B12 coenzyme) as shown in this map.

## Heme biosynthesis, plants and bacteria, glutamate => heme (module M00121, complete in this genome)
(1) L-Glutamate => L-Glutamyl-tRNA(Glu). tRNA(Glu) + L-Glutamate + ATP <=> L-Glutamyl-tRNA(Glu) + Diphosphate + AMP (R05578, EC 6.1.1.17). Catalysed by glutamyl-tRNA synthetase: gltX (BZ19_2076).
(2) L-Glutamyl-tRNA(Glu) => (S)-4-Amino-5-oxopentanoate. L-Glutamyl-tRNA(Glu) + NADPH + H+ <=> (S)-4-Amino-5-oxopentanoate + tRNA(Glu) + NADP+ (R04109, EC 1.2.1.70). Catalysed by glutamyl-tRNA reductase: hemA (BZ19_1357).
(3) (S)-4-Amino-5-oxopentanoate => 5-Aminolevulinate. 5-Aminolevulinate <=> (S)-4-Amino-5-oxopentanoate (R02272, EC 5.4.3.8). Catalysed by glutamate-1-semialdehyde 2,1-aminomutase: hemL (BZ19_92).
(4) 5-Aminolevulinate => Porphobilinogen. 2 5-Aminolevulinate <=> Porphobilinogen + 2 H2O (R00036, EC 4.2.1.24). Catalysed by porphobilinogen synthase: BZ19_3722.
(5) Porphobilinogen => Hydroxymethylbilane. 4 Porphobilinogen + H2O <=> Hydroxymethylbilane + 4 Ammonia (R00084, EC 2.5.1.61). Catalysed by hydroxymethylbilane synthase: hemC (BZ19_3646).
(6) Hydroxymethylbilane => Uroporphyrinogen III. Hydroxymethylbilane <=> Uroporphyrinogen III + H2O (R03165, EC 4.2.1.75). Catalysed by uroporphyrinogen-III synthase: BZ19_3645.
(7) Uroporphyrinogen III => Coproporphyrinogen III. Uroporphyrinogen III <=> Coproporphyrinogen III + 4 CO2 (R03197, EC 4.1.1.37). Catalysed by uroporphyrinogen decarboxylase: hemE (BZ19_3764).
(8) Coproporphyrinogen III => Protoporphyrinogen IX. Coproporphyrinogen III + Oxygen <=> Protoporphyrinogen IX + 2 CO2 + 2 H2O (R03220, EC 1.3.3.3). Catalysed by coproporphyrinogen III oxidase: BZ19_2123. Alternatively: Coproporphyrinogen III + 2 S-Adenosyl-L-methionine <=> Protoporphyrinogen IX + 2 CO2 + 2 L-Methionine + 2 5'-Deoxyadenosine (R06895, EC 1.3.98.3). Catalysed by oxygen-independent coproporphyrinogen III oxidase: hemN (BZ19_3471).
(9) Protoporphyrinogen IX => Protoporphyrin. Protoporphyrinogen IX + 3 Quinone <=> Protoporphyrin + 3 Hydroquinone (R09489, EC 1.3.5.3). Catalysed by menaquinone-dependent protoporphyrinogen oxidase: BZ19_3731.
(10) Protoporphyrin => Heme. Protoporphyrin + Fe2+ <=> Heme + 2 H+ (R00310, EC 4.98.1.1). Catalysed by protoporphyrin/coproporphyrin ferrochelatase: hemH (BZ19_354).

## Siroheme biosynthesis, glutamyl-tRNA => siroheme (module M00846, complete in this genome)
(1) L-Glutamyl-tRNA(Glu) => (S)-4-Amino-5-oxopentanoate. Reaction R04109 (hemA), as in step 2 of module M00121.
(2) (S)-4-Amino-5-oxopentanoate => 5-Aminolevulinate. Reaction R02272 (hemL), as in step 3 of module M00121.
(3) 5-Aminolevulinate => Porphobilinogen. Reaction R00036 (BZ19_3722), as in step 4 of module M00121.
(4) Porphobilinogen => Hydroxymethylbilane. Reaction R00084 (hemC), as in step 5 of module M00121.
(5) Hydroxymethylbilane => Uroporphyrinogen III. Reaction R03165 (BZ19_3645), as in step 6 of module M00121.
(6) Uroporphyrinogen III => Precorrin 2. 2 S-Adenosyl-L-methionine + Uroporphyrinogen III <=> 2 S-Adenosyl-L-homocysteine + Precorrin 2 (R03194, EC 2.1.1.107). Catalysed by uroporphyrin-III C-methyltransferase / precorrin-2 dehydrogenase / sirohydrochlorin ferrochelatase: cobA (BZ19_113), cobA (BZ19_3225); uroporphyrin-III C-methyltransferase: BZ19_3644.
(7) Precorrin 2 => Sirohydrochlorin. Precorrin 2 + NAD+ <=> Sirohydrochlorin + NADH + H+ (R03947, EC 1.3.1.76). Catalysed by uroporphyrin-III C-methyltransferase / precorrin-2 dehydrogenase / sirohydrochlorin ferrochelatase: cobA.
(8) Sirohydrochlorin => Siroheme. Siroheme + 2 H+ <=> Fe2+ + Sirohydrochlorin (R02864, EC 4.99.1.4). Catalysed by uroporphyrin-III C-methyltransferase / precorrin-2 dehydrogenase / sirohydrochlorin ferrochelatase: cobA.

## Further reactions
  Cob(II)yrinate a,c diamide => Adenosyl cobyrinate a,c diamide. 2 ATP + 2 Cob(II)yrinate a,c diamide + [Reduced NADPH---hemoprotein reductase] <=> 2 Triphosphate + 2 Adenosyl cobyrinate a,c diamide + [Oxidized NADPH---hemoprotein reductase] (R12184, EC 2.5.1.17). Catalysed by cob(I)alamin adenosyltransferase: cobO (BZ19_1492).
  Coproporphyrin III => Fe-coproporphyrin III. Fe-coproporphyrin III + 2 H+ <=> Coproporphyrin III + Fe2+ (R11329, EC 4.99.1.9). Catalysed by protoporphyrin/coproporphyrin ferrochelatase: hemH.
  Cob(I)yrinate a,c diamide => Adenosyl cobyrinate a,c diamide. Cob(I)yrinate a,c diamide + ATP <=> Adenosyl cobyrinate a,c diamide + Triphosphate (R05220, EC 2.5.1.17). Catalysed by cob(I)alamin adenosyltransferase: cobO.
  Uroporphyrinogen I => Coproporphyrinogen I. Uroporphyrinogen I <=> Coproporphyrinogen I + 4 CO2 (R04972, EC 4.1.1.37). Catalysed by uroporphyrinogen decarboxylase: hemE.
  Fe2+ => Fe3+. Oxygen + 4 Fe2+ + 4 H+ <=> 4 Fe3+ + 2 H2O (R00078, EC 1.16.3.1). Catalysed by bacterioferritin: bfr (BZ19_3181).
  Heme => Heme O. Heme + H2O + trans,trans-Farnesyl diphosphate <=> Heme O + Diphosphate (R07411, EC 2.5.1.141). Catalysed by heme o synthase: cyoE (BZ19_305).
  Cob(I)alamin => Cobamide coenzyme. ATP + Cob(I)alamin <=> Triphosphate + Cobamide coenzyme (R01492, EC 2.5.1.17). Catalysed by cob(I)alamin adenosyltransferase: cobO.
  Cobinamide => Adenosyl cobinamide. ATP + Cobinamide <=> Triphosphate + Adenosyl cobinamide (R07268, EC 2.5.1.17). Catalysed by cob(I)alamin adenosyltransferase: cobO.

## Modules complete in this genome
  Heme biosynthesis, plants and bacteria, glutamate => heme (M00121)
  Siroheme biosynthesis, glutamyl-tRNA => siroheme (M00846)
